One subsystem of reducedModel-iJO-EX_xyl-D(e)-aerobic (zakandrewking/optSwap), a genome-scale metabolic model of Escherichia coli str. K-12 substr. MG1655: 11 reactions and 13 genes.

1. glycerate kinase, EC 2.7.1.165, 2.7.1.31
   ATP + (R)-Glycerate -> D-Glycerate 2-phosphate + ADP + H+  (cytosol)
   Genes: garK

2. phosphoglycerate dehydrogenase, EC 1.1.1.95
   3-Phospho-D-glycerate + Nicotinamide adenine dinucleotide -> 3-Phosphohydroxypyruvate + H+ + Nicotinamide adenine dinucleotide - reduced  (cytosol)
   Genes: serA

3. phosphoserine transaminase, EC 2.6.1.52
   3-Phosphohydroxypyruvate + L-Glutamate -> 2-Oxoglutarate + O-Phospho-L-serine  (cytosol)
   Genes: serC

4. phosphoserine phosphatase (L-serine), EC 3.1.3.3
   H2O + O-Phospho-L-serine -> Phosphate + L-Serine  (cytosol)
   Genes: serB

5. glycine hydroxymethyltransferase, reversible, EC 2.1.2.1
   L-Serine + 5,6,7,8-Tetrahydrofolate <-> Glycine + H2O + 5,10-Methylenetetrahydrofolate  (cytosol)
   Genes: glyA

6. glycine C-acetyltransferase, EC 2.3.1.29, 2.3.1.37
   Acetyl-CoA + Glycine <-> L-2-Amino-3-oxobutanoate + Coenzyme A  (cytosol)
   Genes: kbl

7. L-serine dehydrogenase, EC 1.1.1.276
   Nicotinamide adenine dinucleotide phosphate + L-Serine -> 2-Aminomalonate semialdehyde + H+ + Nicotinamide adenine dinucleotide phosphate - reduced  (cytosol)
   Genes: ydfG

8. D-serine dehydrogenase
   2-Aminomalonate semialdehyde + H+ + Nicotinamide adenine dinucleotide phosphate - reduced -> Nicotinamide adenine dinucleotide phosphate + D-Serine  (cytosol)
   Genes: ydfG

9. D-serine deaminase, EC 4.3.1.18
   D-Serine -> Ammonium + Pyruvate  (cytosol)
   Genes: dsdA

10. L-serine deaminase, EC 4.3.1.15, 4.3.1.17, 4.3.1.19
   L-Serine -> Ammonium + Pyruvate  (cytosol)
   Genes: tdcG or sdaA or sdaB or tnaA

11. L-threonine dehydrogenase, EC 1.1.1.103
   Nicotinamide adenine dinucleotide + L-Threonine -> L-2-Amino-3-oxobutanoate + H+ + Nicotinamide adenine dinucleotide - reduced  (cytosol)
   Genes: tdh

Subsystem: Glycine and Serine Metabolism